filtered-Reactions.tbl (DriesClose/Validation-PaRMMoSaHN): Escherichia coli serotype O:85/Salmonella enterica serotype O:17 O antigen biosynthesis
Organism: an organism or community that the file does not name
4 reactions and 3 genes.

- H2O + UDP-N-acetylglucosamine => UDP + N-Acetyl-D-mannosamine in the cytosol. UDP-N-acetyl-D-glucosamine 2-epimerase (EC 5.1.3.14), encoded by BCPNCO_14710 or BCPNCO_15645. KEGG R00414; MetaNetX MNXR105025.
- UDP-N-acetylglucosamine <=> UDP-N-acetyl-D-mannosamine in the cytosol. UDP-N-acetyl-D-glucosamine 2-epimerase (EC 5.1.3.14), encoded by BCPNCO_14710 or BCPNCO_15645. MetaNetX MNXR105024.
- H2O + UDP-N-acetyl-D-mannosamine => UDP + N-Acetyl-D-mannosamine in the cytosol. N-acetyl-D-mannosamine N-acetylmannosaminohydrolase (EC 5.1.3.14), encoded by BCPNCO_14710 or BCPNCO_15645. MetaNetX MNXR107680.
- UDP-N-acetylglucosamine + Undecaprenylphosphate <=> UMP + Undecaprenyl diphospho N-acetyl-glucosamine in the cytosol. UDP-N-acetyl-D-glucosamine:undecaprenyl-phosphate N-acetyl-D-glucosamine phosphotransferase (EC 2.7.8.33), encoded by BCPNCO_14715.

Genes: BCPNCO_14710, BCPNCO_15645, BCPNCO_14715